Quorum sensing - Sphingomonas sp. LK11
KEGG pathway splk02024
Organism: Sphingomonas sp. LK11 (Prokaryotes > Bacteria > Alphaproteobacteria > Sphingomonas)
Derived from the reference map by orthology, which does not show that the pathway is active here.
Class: Cellular Processes > Cellular community - prokaryotes

Quorum sensing (QS) is a regulatory system that allows bacteria to share information about cell density and adjust gene expression accordingly. All QS bacteria produce and release chemical signal molecules called autoinducers (AIs) that increase in concentration as a function of cell density. The most commonly studied AIs belong to one of the following three categories: acylated homoserine lactones, also referred to as AI-1, used by Gram-negative bacteria; peptide signals, used by Gram-positive bacteria; and AI-2, used by both Gram-negative and Gram-positive bacteria. QS can be divided into at least 4 steps: production of AIs by the bacterial cell; release of AIs, either actively or passively, into the surrounding environment; recognition of AIs by specific receptors; and leading to changes in gene regulation once they exceed a threshold concentration. The processes controlled by QS include virulence, competence, conjugation, antibiotic production, motility, sporulation, and biofilm formation.

Genes:
AV944_11280: RNA-binding protein hfq [K03666]
AV944_12765: anthranilate synthase [K01657; EC 4.1.3.27]
AV944_12775: para-aminobenzoate synthase [K01658; EC 4.1.3.27]
AV944_06375: phospho-2-dehydro-3-deoxyheptonate aldolase [K01626; EC 2.5.1.54]
AV944_07030: two-component system response regulator [K07667]
AV944_09715: enoyl-CoA hydratase [K13816]
AV944_06285: hypothetical protein [K20276]
AV944_16750: AMP-dependent synthetase [K01897; EC 6.2.1.3]
AV944_13380: dicarboxylate--CoA ligase PimA [K01897; EC 6.2.1.3]
AV944_08940: Fur family transcriptional regulator [K09823]
AV944_02465: GTP cyclohydrolase [K01497; EC 3.5.4.25]
AV944_01780: riboflavin biosynthesis protein RibD [K11752; EC 3.5.4.26, 1.1.1.193]
AV944_12485: hypothetical protein [K09936]
AV944_10480: RND transporter [K18139]
AV944_14870: transporter [K18139]
AV944_00830: RND transporter [K18139]
AV944_07585: ABC transporter substrate-binding protein [K02035]
AV944_06550: membrane protein insertase YidC [K03217]
AV944_00110: preprotein translocase subunit SecE [K03073]
AV944_12210: preprotein translocase subunit SecG [K03075]
AV944_04980: preprotein translocase subunit SecY [K03076]
AV944_15530: preprotein translocase subunit YajC [K03210]
AV944_12560: preprotein translocase subunit SecA [K03070; EC 7.4.2.8]
AV944_13560: signal recognition particle-docking protein FtsY [K03110]
AV944_06505: preprotein translocase subunit SecB [K03071]
AV944_13540: RNA-binding protein [K03106; EC 3.6.5.4]
AV944_06995: phospholipase C, phosphocholine-specific [K01114; EC 3.1.4.3]
